Pathway: beta-Lactam resistance - Allobosea sp. NBC_00550
KEGG pathway bow01501
Organism: Allobosea sp. NBC_00550 (Prokaryotes > Bacteria > Alphaproteobacteria > Allobosea)
Genes are placed on KEGG's reference pathway by orthology. The organism may not use every step.
Only part of this genome's gene assignments is listed here.
Class: Human Diseases > Drug resistance: antimicrobial

Interactions and regulation (reference wiring, genes placed by orthology):
Key: -> activation, -| inhibition, => induced expression, =| repressed expression, --- binding, -+- dissociation, ..> indirect effect, -/- lost interaction, ... state change.
bla -| beta-Lactam antibiotics
beta-Lactam antibiotics -| NWE53_10135 [ftsI]
beta-Lactam antibiotics -> NWE53_05180 [oppD] group (NWE53_05180 [oppD], NWE53_27690 [oppD], NWE53_05185 [oppF], NWE53_28670 [oppF]) (indirect effect)
NWE53_05180 [oppD] group -> nagZ (indirect effect)

Genes:
nagZ (NWE53_07325): beta-N-acetylhexosaminidase [K01207; EC 3.2.1.52]
NWE53_10135: penicillin-binding protein 2 [K03587; EC 3.4.16.4]
NWE53_05185: ATP-binding cassette domain-containing protein [K10823]
NWE53_28670: ATP-binding cassette domain-containing protein [K10823]
NWE53_05180: ABC transporter ATP-binding protein [K15583]
NWE53_27690: ABC transporter ATP-binding protein [K15583]
bla (NWE53_14235): beta-lactamase class A [K17836; EC 3.5.2.6]
bla (NWE53_27935): beta-lactamase class A [K17836; EC 3.5.2.6]
